Cysteine Metabolism in an organism or community that the file does not name
Subsystem of P3_C9 (Mvgnu/glyclact), a genome-scale metabolic model of an organism or community that the file does not name. It holds 16 reactions and 24 genes.
The model file names no subsystems; reactions are grouped by the subsystem or pathway that their identifiers have in BiGG, VMH, KEGG or MetaCyc, so a group may be only a fragment of its pathway.

reaction | equation | compartment | EC | gene rule | PMID
3SALATAi: 3-sulfino-alanine transaminase (irreversible) | 3-Sulfino-L-alanine + 2-Oxoglutarate + H+ <-> 3-Sulfinopyruvate + L-Glutamate | cytosol | 2.6.1.1 | - | -
AMPTASECG: Alanyl aminopeptidase (cys-gly) | Cys Gly + H2O -> L-Cysteine + Glycine | cytosol | 3.4.11.1, 3.4.11.2, 3.4.11.23, 3.4.13.-, 3.4.13.18 | ANFKBPLA_00497 or ANFKBPLA_00963 or ANFKBPLA_01377 or ANFKBPLA_01503 or ANFKBPLA_02332 | -
CYSDS: Cysteine Desulfhydrase | L-Cysteine + H2O -> Hydrogen sulfide + Ammonium + Pyruvate | cytosol | 4.4.1.1, 4.4.1.28, 4.4.1.8 | ANFKBPLA_00045 or ANFKBPLA_00988 | -
CYSS: Cysteine synthase | O-Acetyl-L-serine + Hydrogen sulfide -> Acetate + L-Cysteine + H+ | cytosol | 2.5.1.47, 2.5.1.65 | ANFKBPLA_01116 or ANFKBPLA_01824 | -
CYSDSF: Cysteine desulfurase | L-Cysteine <-> L-Alanine + Sulfur | cytosol | - | ANFKBPLA_01503 | -
CYSTA: Cysteine transaminase | 2-Oxoglutarate + L-Cysteine -> L-Glutamate + Mercaptopyruvate | cytosol | 2.6.1.1, 2.6.1.3 | ANFKBPLA_02219 or ANFKBPLA_02220 | -
MCPST: 3-mercaptopyruvate sulfurtransferase | Hydrogen cyanide + Mercaptopyruvate -> H+ + Pyruvate + Thiocyanate | cytosol | 2.8.1.2 | ANFKBPLA_00044 | -
ASPA2 | 3-Sulfino-L-alanine + 2-Oxoglutarate + H+ -> 3-Sulfinopyruvate + L-Glutamate | cytosol | - | ANFKBPLA_02219 | -
CYSDDS: D-cysteine desulfhydrase | D-Cysteine + H2O -> Hydrogen sulfide + Ammonium + Pyruvate | cytosol | 4.4.1.15 | ANFKBPLA_00988 | -
SADT2: Sulfate adenyltransferase | ATP + GTP + H2O + Sulfate -> Adenosine 5'-phosphosulfate + GDP + Phosphate + Diphosphate | cytosol | 2.7.7.4 | ANFKBPLA_01267 | -
ADSK: Adenylyl-sulfate kinase | Adenosine 5'-phosphosulfate + ATP -> ADP + H+ + 3'-Phosphoadenylyl sulfate | cytosol | 2.7.1.25 | ANFKBPLA_01267 or ANFKBPLA_01268 | -
PAPSR: Phosphoadenylyl-sulfate reductase (thioredoxin) | 3'-Phosphoadenylyl sulfate + Reduced thioredoxin -> 2 H+ + Adenosine 3',5'-bisphosphate + Sulfite + Oxidized thioredoxin | cytosol | 1.8.4.8 | ANFKBPLA_01266 or ANFKBPLA_01676 or ANFKBPLA_01862 | -
BPNT: 3',5'-bisphosphate nucleotidase | H2O + Adenosine 3',5'-bisphosphate -> AMP + Phosphate | cytosol | 3.1.3.7, 3.1.3.97 | ANFKBPLA_00495 | -
SULR: Sulfite reductase (NADPH2) | 5 H+ + 3 NADPH + Sulfite -> 3 H2O + Hydrogen sulfide + 3 NADP+ | cytosol | 1.8.1.2 | ANFKBPLA_01799 or ANFKBPLA_02685 or (ANFKBPLA_01799 and ANFKBPLA_02685) | -
PAPSR2: Phosphoadenylyl-sulfate reductase (glutaredoxin) | Glutaredoxin (reduced) + 3'-Phosphoadenylyl sulfate -> Glutaredoxin (oxidized) + 2 H+ + Adenosine 3',5'-bisphosphate + Sulfite | cytosol | 1.8.4.8 | ANFKBPLA_00072 or ANFKBPLA_00217 or ANFKBPLA_02019 | -
SERAT: Serine O-acetyltransferase | Acetyl-CoA + L-Serine <-> O-Acetyl-L-serine + CoA | cytosol | 2.3.1.30 | ANFKBPLA_01417 | -